Propanoate metabolism in Propionibacterium acnes C1
Subsystem of Path2Models BMID000000142793, a genome-scale metabolic model of Propionibacterium acnes C1. It holds 16 reactions and 14 genes.
The model assigns no subsystems; reactions are grouped by the KEGG pathway of their KEGG reaction, so a group may be only a fragment of its pathway. Arrows are two-way because the pipeline did not curate directions.

1. 3-Hydroxypropionyl-CoA hydro-lyase, EC 4.2.1.116, 4.2.1.17
   H2O + acryloyl-CoA(4-) <=> 3-hydroxypropanoyl-CoA(4-)  (intracellular)
   Genes: PAC1_09700

2. ATP:propanoate adenylyltransferase, EC 2.8.3.1, 6.2.1.1, 6.2.1.17
   H(+) + ATP + propionate <=> diphosphate(3-) + propanoyl-AMP(1-)  (intracellular)
   Genes: PAC1_04810

3. Propionyladenylate:CoA propionyltransferase, EC 6.2.1.1, 6.2.1.17
   H(+) + AMP + propionyl-CoA(4-) <=> CoA + propanoyl-AMP(1-)  (intracellular)
   Genes: PAC1_04810

4. 3-oxopropanoate:NADP+ oxidoreductase (CoA-malonylating), EC 1.2.1.-, 1.2.1.18, 1.2.1.75
   H(+) + malonyl-CoA(5-) + NADPH <=> CoA + 3-oxopropanoate + NADP(+)  (intracellular)
   Genes: PAC1_02350

5. 3-Oxopropanoate:NAD+ oxidoreductase (decarboxylating, CoA-acetylating), EC 1.2.1.-, 1.2.1.18, 1.2.1.27
   CoA + 3-oxopropanoate + NAD(+) <=> NADH(2-) + CO(2) + acetyl-CoA(4-)  (intracellular)
   Genes: PAC1_02350

6. 3-Oxopropanoate:NADP+ oxidoreductase (decarboxylating, CoA-acetylating), EC 1.2.1.-, 1.2.1.18
   CO(2) + acetyl-CoA(4-) + NADPH <=> CoA + 3-oxopropanoate + NADP(+)  (intracellular)
   Genes: PAC1_02350

7. Acetyl-CoA:carbon-dioxide ligase (ADP-forming), EC 6.4.1.2
   H(+) + malonyl-CoA(5-) + ADP + phosphate <=> acetyl-CoA(4-) + ATP + bicarbonate  (intracellular)
   Genes: PAC1_08845

8. Propanoyl-CoA:carbon-dioxide ligase (ADP-forming), EC 6.4.1.3
   H(+) + (S)-methylmalonyl-CoA(5-) + ADP + phosphate <=> ATP + bicarbonate + propionyl-CoA(4-)  (intracellular)
   Genes: PAC1_08780

9. (S)-Methylmalonate semialdehyde:NAD+ oxidoreductase (CoA-propanoylating), EC 1.2.1.27
   CoA + NAD(+) + (S)-methylmalonate semialdehyde <=> NADH(2-) + CO(2) + propionyl-CoA(4-)  (intracellular)
   Genes: PAC1_02350

10. propanal:NAD+ oxidoreductase (CoA-acylating), EC 1.2.1.10, 1.2.1.27
   H(+) + NADH(2-) + propionyl-CoA(4-) <=> CoA + NAD(+) + propanal  (intracellular)
   Genes: PAC1_08955

11. 3-Oxopropanoate:NAD+ oxidoreductase (decarboxylating, CoA-acetylating), EC 1.2.1.18
   H(+) + NADH(2-) + (R)-methylmalonyl-CoA(5-) <=> CoA + NAD(+) + (S)-methylmalonate semialdehyde  (intracellular)
   Genes: PAC1_02350

12. 2-Hydroxybutyrate:NAD+ oxidoreductase, EC 1.1.1.27
   H(+) + NADH(2-) + 2-oxobutanoate <=> 2-hydroxybutyrate + NAD(+)  (intracellular)
   Genes: PAC1_00065 or PAC1_04695 or PAC1_09985

13. Succinate:CoA ligase (ADP-forming), EC 6.2.1.4, 6.2.1.5
   ADP + phosphate + succinyl-CoA(5-) <=> CoA + succinate(2-) + ATP  (intracellular)
   Genes: PAC1_09020 or PAC1_09025

14. Succinate:CoA ligase (GDP-forming), EC 6.2.1.4
   H(+) + CoA + succinate(2-) + GTP <=> GDP(2-) + phosphate + succinyl-CoA(5-)  (intracellular)
   Genes: PAC1_09020 or PAC1_09025

15. (R)-Methylmalonyl-CoA CoA-carbonylmutase, EC 5.4.99.2
   succinyl-CoA(5-) <=> (R)-methylmalonyl-CoA(5-)  (intracellular)
   Genes: PAC1_03100 or PAC1_03105

16. Methylmalonyl-CoA epimerase, EC 5.1.99.1
   (R)-methylmalonyl-CoA(5-) <=> (S)-methylmalonyl-CoA(5-)  (intracellular)
   Genes: PAC1_05785